One subsystem of EMBL GEMs Alistipes timonensis JC136 DSM 25383, a genome-scale metabolic model of Alistipes timonensis JC136 DSM 25383: 16 reactions and 11 genes.
The model file names no subsystems; reactions are grouped by the subsystem or pathway that their identifiers have in BiGG, VMH, KEGG or MetaCyc, so a group may be only a fragment of its pathway.

1. D-alanine-D-alanine dipeptidase, EC 3.4.13.22
   D-Alanyl-D-alanine + H2O => 2 D-Alanine  (cytosol)
   Genes: BLU78_RS12465

2. D alanine D alanine dipeptidase, EC 3.4.13.22
   D-Alanyl-D-alanine + H2O => 2 D-Alanine  (periplasm)

3. L-alanyl-gamma-L-glutamate peptidase, EC 3.4.13.18
   L-alanine-L-glutamate + H2O => L-Alanine + L-Glutamate  (cytosol)
   Genes: BLU78_RS02560

4. Murein D,D-endopeptidase (murein3px4p) (periplasm)
   H2O + Two disacharide linked murein units, tripeptide crosslinked tetrapeptide (A2pm->D-ala) (middle of chain) => Two linked disacharide tetrapeptide and tripeptide murein units (uncrosslinked, middle of chain)  (periplasm)

5. Murein lytic transglycosylase (murein4p3p) (periplasm)
   Two linked disacharide tetrapeptide and tripeptide murein units (uncrosslinked, middle of chain) => N-Acetyl-D-glucosamine(anhydrous)N-Acetylmuramyl-tripeptide + N-Acetyl-D-glucosamine(anhydrous)N-Acetylmuramyl-tetrapeptide  (periplasm)
   Genes: BLU78_RS04385 or BLU78_RS13535

6. N-Acetyl-D-glucosamine(anhydrous)N-Acetylmuramyl-tripeptide amidase (periplasm)
   N-Acetyl-D-glucosamine(anhydrous)N-Acetylmuramyl-tripeptide + H2O => L-alanine-D-glutamate-meso-2,6-diaminoheptanedioate + N-Acetyl-D-glucosamine(anhydrous)N-Acetylmuramic acid  (periplasm)
   Genes: BLU78_RS12340

7. N-Acetyl-D-glucosamine(anhydrous)N-Acetylmuramyl-tetrapeptide amidase (periplasm)
   N-Acetyl-D-glucosamine(anhydrous)N-Acetylmuramyl-tetrapeptide + H2O => L-alanine-D-glutamate-meso-2,6-diaminoheptanedioate-D-alanine + N-Acetyl-D-glucosamine(anhydrous)N-Acetylmuramic acid  (periplasm)
   Genes: BLU78_RS12340

8. GlcNAc-anhMurNAc tetrapeptide transport in via proton symport (periplasm)
   N-Acetyl-D-glucosamine(anhydrous)N-Acetylmuramyl-tetrapeptide [periplasm] + H+ [periplasm] => N-Acetyl-D-glucosamine(anhydrous)N-Acetylmuramyl-tetrapeptide [cytosol] + H+ [cytosol]

9. N-Acetyl-D-glucosamine(anhydrous)N-Acetylmuramyl-tetrapeptide beta -1,4-N-acetylglucosaminidase
   N-Acetyl-D-glucosamine(anhydrous)N-Acetylmuramyl-tetrapeptide + H2O => N-Acetyl-D-glucosamine + 1,6-anhydrous-N-Acetylmuramyl-tetrapeptide  (cytosol)

10. N-acetylglucosamine kinase, EC 2.7.1.59
   N-Acetyl-D-glucosamine + ATP => N-Acetyl-D-glucosamine 6-phosphate + ADP + H+  (cytosol)

11. Anhydrous-N-Acetylmuramyl-tetrapeptide L,D-carboxypeptidase
   1,6-anhydrous-N-Acetylmuramyl-tetrapeptide + H2O => D-Alanine + 1,6-anhydrous-N-Acetylmuramyl-tripeptide  (cytosol)
   Genes: BLU78_RS04840

12. Anhydrous-N-Acetylmuramyl-tripeptide amidase
   1,6-anhydrous-N-Acetylmuramyl-tripeptide + H2O => L-alanine-D-glutamate-meso-2,6-diaminoheptanedioate + 1,6-anhydrous-N-Acetylmuramate  (cytosol)
   Genes: BLU78_RS12340

13. UDP-N-acetylmuramate:L-alanyl-gamma-D-glutamyl-meso-diaminopimelate ligase
   L-alanine-D-glutamate-meso-2,6-diaminoheptanedioate + ATP + UDP-N-acetylmuramate => ADP + H+ + Phosphate + UDP-N-acetylmuramoyl-L-alanyl-D-gamma-glutamyl-meso-2,6-diaminopimelate  (cytosol)

14. 1,6-anhydrous-N-Acetylmuramate kinase
   1,6-anhydrous-N-Acetylmuramate + ATP + H2O => N-acetylmuramate 6-phosphate + ADP + H+  (cytosol)

15. Murein L,D-endopeptidase (murein3px3p) (periplasm)
   H2O + Two disacharide linked murein units, tripeptide crosslinked tripeptide (A2pm->A2pm) (middle of chain) => Two linked disacharide tripeptide murein units (uncrosslinked, middle of chain)  (periplasm)
   Genes: sppA or BLU78_RS03420 or BLU78_RS11895 or BLU78_RS11890 or WP_020692571.1

16. Murein lytic transglycosylase (murein3p3p) (periplasm)
   Two linked disacharide tripeptide murein units (uncrosslinked, middle of chain) => 2 N-Acetyl-D-glucosamine(anhydrous)N-Acetylmuramyl-tripeptide  (periplasm)
   Genes: BLU78_RS04385 or BLU78_RS13535

Genes: BLU78_RS12340, BLU78_RS12465, BLU78_RS04840, BLU78_RS02560, sppA, BLU78_RS03420, BLU78_RS11895, BLU78_RS11890, WP_020692571.1, BLU78_RS04385, BLU78_RS13535

Subsystem: Murein Recycling